EMBL GEMs Bdellovibrio bacteriovorus R0: Aromatic Compounds Degradation, B Ketoadipate pathway
Organism: Bdellovibrio bacteriovorus R0
5 reactions and 2 genes.
The model file names no subsystems; reactions are grouped by the subsystem or pathway that their identifiers have in BiGG, VMH, KEGG or MetaCyc, so a group may be only a fragment of its pathway.

1. Protocatechuate 3 4 dioxygenase (PCADYOX), EC 1.13.11.3
   O2 + 3,4-Dihydroxybenzoate -> 2 H+ + Cis,cis-Butadiene-1,2,4-tricarboxylate  (cytosol)

2. MUCCY kt (MUCCY_kt), EC 5.5.1.2
   H+ + Cis,cis-Butadiene-1,2,4-tricarboxylate -> 4-Carboxymuconolactone  (cytosol)

3. 4CMLCL kt (4CMLCL_kt), EC 4.1.1.44
   H+ + 4-Carboxymuconolactone -> CO2 + 5-Oxo-4,5-dihydrofuran-2-acetate  (cytosol)

4. 3-oxoadipate enol-lactone hydrolase (OXOAEL), EC 3.1.1.24
   H2O + 5-Oxo-4,5-dihydrofuran-2-acetate -> H+ + 3-Oxoadipate  (cytosol)
   Genes: WP_061833253.1 or WP_061834319.1

5. 3-oxoadipate CoA-transferase (3OADPCOAT), EC 2.8.3.6
   Succinyl-CoA + 3-Oxoadipate -> 3-Oxoadipyl-CoA + Succinate  (cytosol)

Genes: WP_061833253.1, WP_061834319.1